Path2Models BMID000000142204: N-Glycan biosynthesis
Organism: Streptomyces venezuelae (strain ATCC 10712 / CBS 650.69 / DSM 40230 / JCM 4526 / NBRC 13096 / PD 04745)
1 reaction and 1 gene.
The model assigns no subsystems; reactions are grouped by the KEGG pathway of their KEGG reaction, so a group may be only a fragment of its pathway. Arrows are two-way because the pipeline did not curate directions.

- H(+) + GDP-alpha-D-mannose + Dolichyl phosphate <=> Dolichyl phosphate D-mannose + GDP(2-) in the intracellular. GDPmannose:dolichyl-phosphate O-beta-D-mannosyltransferase (EC 2.4.1.83), encoded by SVEN_1014. KEGG R01009.